Glyoxylate and dicarboxylate metabolism in an organism or community that the file does not name
Subsystem of 1496.4688.PATRIC.KEGGprot.bhi (csbl/cdifficile_diet_interactions), a genome-scale metabolic model of an organism or community that the file does not name. It holds 9 reactions and 18 genes.
The model file names no subsystems; reactions are grouped by the subsystem or pathway that their identifiers have in BiGG, VMH, KEGG or MetaCyc, so a group may be only a fragment of its pathway.
Gene identifiers with a prefix, such as cdf:CD630_07230, appear to be sequence matches in KEGG and can belong to other species.

1. Aminomethyltransferase, EC 1.4.4.2, 1.8.1.4, 2.1.2.10
   Glycine + Tetrahydrofolate + NAD <=> 5-10-Methylenetetrahydrofolate + NADH + CO2 + NH3  (cytosol)
   Genes: cdf:CD630_07230 or cdc:CD196_1580 or cdf:CD630_00390 or cdc:CD196_1581 or cdf:CD630_07290

2. Oxalate Decarboxylase, EC 4.1.1.2
   Oxalate + H+ => CO2 + Formate  (cytosol)
   Genes: bbar:RHAL1_03023

3. Nad+ Oxidoreductase, EC 1.17.1.9, 1.2.1.2
   NAD + Formate => NADH + CO2  (cytosol)
   Genes: soh:D1869_01445 or tos:Theos_1375 or laqu:R2C4_16760 or chv:CHELV3228_0140 or colw:A3Q33_18170

4. (R)-Glycerate:NADP+ oxidoreductase, EC 1.1.1.60
   Glycerate + NADP <=> Tartronate semialdehyde + NADPH + H+  (cytosol)
   Genes: cdf:CD630_28130

5. 2-Hydroxy-3-Oxopropionate Reductase, EC 1.1.1.60
   NAD + Glycerate <=> NADH + H+ + Tartronate semialdehyde  (cytosol)
   Genes: cdf:CD630_28130

6. CAT, EC 1.11.1.21, 1.11.1.6
   2 H2O2 => 2 H2O + O2  (cytosol)
   Genes: rsa:RSal33209_0845

7. Phosphoglycolate Phosphatase, Glyoxysomal, EC 3.1.3.18
   2-Phosphoglycolate + H2O => Phosphate + Glycolate  (cytosol)
   Genes: cdf:CD630_36050 or cdf:CD630_25730

8. (S)-2-Hydroxy-Acid Oxidase, EC 1.1.3.15
   Glycolate + O2 => H2O2 + Glyoxalate  (cytosol)
   Genes: bts:Btus_1991 or cdf:CD630_11730

9. 2-Keto-4-Hydroxyglutaric Aldolase, EC 4.1.3.16, 4.1.3.42
   4-Hydroxy-2-oxoglutarate <=> Pyruvate + Glyoxalate  (cytosol)
   Genes: cdf:CD630_36260